One subsystem of AGORA2 Staphylococcus aureus subsp aureus CIG2018, a genome-scale metabolic model of Staphylococcus aureus subsp aureus CIG2018, version 2.01: 22 reactions and 23 genes.

1. aspartate kinase, irreversible
   L-aspartate + ATP -> 4-Phospho-L-aspartate + ADP  (cytosol)
   Genes: 931450.3.1685.peg or 931450.3.1748.peg

2. aspartate-semialdehyde dehydrogenase, EC 1.2.1.11
   L-Aspartate 4-semialdehyde + Nicotinamide adenine dinucleotide phosphate + hydrogenphosphate <-> 4-Phospho-L-aspartate + proton + Nicotinamide adenine dinucleotide phosphate - reduced  (cytosol)
   Genes: 931450.3.1749_2.peg

3. choline dehydrogenase, EC 1.1.1.-, 1.1.1.1
   Choline + Nicotinamide adenine dinucleotide -> betaine aldehyde + proton + Nicotinamide adenine dinucleotide - reduced  (cytosol)
   Genes: DH52_RS05960

4. betaine-aldehyde dehydrogenase, EC 1.2.1.8
   betaine aldehyde + Water + Nicotinamide adenine dinucleotide -> glycine betaine + 2 proton + Nicotinamide adenine dinucleotide - reduced  (cytosol)
   Genes: DH52_RS05965

5. betaine-aldehyde dehydrogenase, EC 1.2.1.8
   betaine aldehyde + Water + Nicotinamide adenine dinucleotide phosphate -> glycine betaine + 2 proton + Nicotinamide adenine dinucleotide phosphate - reduced  (cytosol)
   Genes: DH52_RS05965

6. glycerate dehydrogenase, EC 1.1.1.29
   proton + 3-hydroxypyruvate + Nicotinamide adenine dinucleotide - reduced <-> D-glycerate + Nicotinamide adenine dinucleotide  (cytosol)
   Genes: DH52_RS09960 or DH52_RS04300

7. Glycerate dehydrogenase (NADP), EC 1.1.1.79, 1.1.1.81
   proton + 3-hydroxypyruvate + Nicotinamide adenine dinucleotide phosphate - reduced <-> D-glycerate + Nicotinamide adenine dinucleotide phosphate  (cytosol)
   Genes: DH52_RS09960 or DH52_RS04300

8. homoserine dehydrogenase (NADH), EC 1.1.1.3
   L-homoserine + Nicotinamide adenine dinucleotide <-> L-Aspartate 4-semialdehyde + proton + Nicotinamide adenine dinucleotide - reduced  (cytosol)
   Genes: 931450.3.1686.peg

9. homoserine dehydrogenase (NADPH), EC 1.1.1.3
   L-homoserine + Nicotinamide adenine dinucleotide phosphate <-> L-Aspartate 4-semialdehyde + proton + Nicotinamide adenine dinucleotide phosphate - reduced  (cytosol)
   Genes: 931450.3.1686.peg

10. homoserine kinase, EC 2.7.1.39
   ATP + L-homoserine -> ADP + proton + O-phosphonato-L-homoserine(2-)  (cytosol)
   Genes: 931450.3.1688_6.peg

11. Threonine Synthase, EC 4.2.3.1
   Water + O-phosphonato-L-homoserine(2-) -> hydrogenphosphate + L-threonine  (cytosol)
   Genes: 931450.3.1687.peg

12. Threonine aldolase
   L-threonine -> Acetaldehyde + Glycine  (cytosol)
   Genes: 931450.3.1674.peg

13. glycine-cleavage complex, EC 1.4.4.2
   Glycine + proton + Lipoylprotein -> S-Aminomethyldihydrolipoylprotein + Carbon dioxide  (cytosol)
   Genes: DH52_RS13585 or DH52_RS13590

14. glycine cleavage complex, EC 2.1.2.10
   S-Aminomethyldihydrolipoylprotein + 5,6,7,8-Tetrahydrofolate -> Dihydrolipolprotein + 5,10-Methylenetetrahydrofolate + Ammonium  (cytosol)
   Genes: DH52_RS13595 and DH52_RS09680

15. glycine-cleavage complex, EC 1.8.1.4
   Dihydrolipolprotein + Nicotinamide adenine dinucleotide -> proton + Lipoylprotein + Nicotinamide adenine dinucleotide - reduced  (cytosol)
   Genes: (unknown gene and DH52_RS09680) or (DH52_RS09680 and DH52_RS13585 and DH52_RS13590)

16. Glycine Hydroxymethyltransferase, Reversible, EC 2.1.2.1
   L-serine + 5,6,7,8-Tetrahydrofolate <-> Glycine + Water + 5,10-Methylenetetrahydrofolate  (cytosol)
   Genes: 931450.3.2611.peg

17. glycine C-acetyltransferase irreversible
   Acetyl-CoA + Glycine -> L-2-amino-3-oxobutanoic acid + Coenzyme A  (cytosol)
   Genes: 931450.3.876_4.peg

18. L-threonine dehydrogenase, EC 1.1.1.103
   Nicotinamide adenine dinucleotide + L-threonine -> L-2-amino-3-oxobutanoic acid + proton + Nicotinamide adenine dinucleotide - reduced  (cytosol)
   Genes: 931450.3.879.peg

19. L-Threonine Deaminase, EC 4.3.1.19
   L-threonine -> 2-Oxobutanoate + Ammonium  (cytosol)
   Genes: 931450.3.1797_2.peg or 931450.3.2559_3.peg

20. 3-Phospho-D-glycerateNAD+ 2-oxidoreductase, EC 1.1.1.95
   3-Phospho-D-glycerate + Nicotinamide adenine dinucleotide <-> 3-phosphonatooxypyruvate(3-) + proton + Nicotinamide adenine dinucleotide - reduced  (cytosol)
   Genes: 931450.3.2072.peg

21. Phosphoserine Transaminase, EC 2.6.1.52
   3-phosphonatooxypyruvate(3-) + L-glutamate -> 2-Oxoglutarate + O-Phospho-L-serine  (cytosol)
   Genes: 931450.3.2071_3.peg

22. Phosphoserine Phosphatase (L-Serine), EC 3.1.3.3
   Water + O-Phospho-L-serine -> hydrogenphosphate + L-serine  (cytosol)
   Genes: 931450.3.2073_4.peg

Genes: 931450.3.1749_2.peg, 931450.3.1685.peg, 931450.3.1748.peg, DH52_RS05965, DH52_RS05960, DH52_RS13585, DH52_RS13590, DH52_RS13595, DH52_RS09680, 931450.3.2611.peg, 931450.3.876_4.peg, DH52_RS09960, DH52_RS04300, 931450.3.1686.peg, 931450.3.1688_6.peg, 931450.3.2072.peg, 931450.3.2071_3.peg, 931450.3.2073_4.peg, 931450.3.1674.peg, 931450.3.879.peg, 931450.3.1797_2.peg, 931450.3.2559_3.peg, 931450.3.1687.peg

Subsystem: Glycine, serine, alanine, and threonine metabolism